Aminosugar metabolism in Escherichia coli KTE166
Subsystem of AGORA2 Escherichia coli KTE166, a genome-scale metabolic model of Escherichia coli KTE166, version 2.01. It holds 17 reactions and 29 genes.

- N-acetylneuraminate → N-acetyl-D-mannosamine + Pyruvate in the cytosol. N-Acetylneuraminate lyase (EC 4.1.3.3), encoded by (WKI_RS05915 or WP_000224714.1) or (WKI_RS05915 or WP_000224714.1).
- N-acetyl-D-mannosamine + ATP → N-acetyl-D-mannosamine 6-phosphate(2-) + ADP + H+ in the cytosol. N-Acetyl-D-Mannosamine Kinase (EC 2.7.1.60), encoded by WP_000209025.1 or WKI_RS05930.
- N-acetyl-D-mannosamine 6-phosphate(2-) ⇌ N-acetyl-D-glucosamine 6-phosphate(2-) in the cytosol. N-acetylmannosamine 6-phosphate epimerase (EC 5.1.3.9), encoded by WKI_RS05925.
- N-acetyl-D-glucosamine 6-phosphate(2-) ⇌ N-Acetyl-D-glucosamine 1-phosphate in the cytosol. Phosphoacetylglucosamine Mutase (EC 5.4.2.3), encoded by WP_000090624.1 or WKI_RS21890 or WP_000816471.1.
- N-Acetyl-D-glucosamine 1-phosphate + H+ + UTP → Diphosphate + UDP-N-acetyl-alpha-D-glucosamine(2-) in the cytosol. UDP-N-Acetylglucosamine Diphosphorylase (EC 2.7.7.23), encoded by 1169397.3.4012_5_4.peg.
- UDP-N-acetyl-alpha-D-glucosamine(2-) ⇌ UDP-N-acetyl-D-mannosamine in the cytosol. UDP-N-acetylglucosamine 2-epimerase (EC 5.1.3.14), encoded by WP_000866670.1 or WKI_RS03160.
- H2O + 2 NAD+ + UDP-N-acetyl-D-mannosamine → 3 H+ + 2 NADH + UDP-N-acetyl-D-mannosaminouronate in the cytosol. UDP-N-acetyl-D-mannosamine oxidoreductase (EC 1.1.1.336), encoded by WP_000006621.1 or WKI_RS03155.
- H2O + UDP-N-acetyl-alpha-D-glucosamine(2-) ⇌ N-acetyl-D-mannosamine + H+ + UDP in the cytosol. UDP-N-acetyl-D-glucosamine 2-epimerase (Hydrolysis) (EC 3.2.1.183, 5.1.3.14, 5.1.3.7), encoded by WKI_RS03160 or WP_000866670.1.
- UDP-N-acetyl-alpha-D-glucosamine(2-) ⇌ UDP-N-acetyl-D-galactosamine(2-) in the cytosol. UDP-N-Acetylglucosamine 4-Epimerase (EC 5.1.3.7), encoded by WKI_RS18215 or (WKI_RS18215 or WP_001265438.1).
- (R)-3-Hydroxytetradecanoyl-[acyl-carrier protein] + UDP-N-acetyl-alpha-D-glucosamine(2-) ⇌ acyl carrier protein + UDP-3-O-(3-hydroxytetradecanoyl)-N-acetylglucosamine in the cytosol. UDP-N-acetylglucosamine acyltransferase (EC 2.3.1.129), encoded by WKI_RS20950 or WP_000565966.1.
- Phosphoenolpyruvate + UDP-N-acetyl-alpha-D-glucosamine(2-) ⇌ phosphate + UDP-N-acetyl-3-O-(1-carboxyvinyl)-D-glucosamine in the cytosol. UDP-N-acetylglucosamine 1-carboxyvinyltransferase (EC 2.5.1.7), encoded by WKI_RS06065 or WP_000357259.1.
- N-acetyl-D-glucosamine 6-phosphate(2-) + H2O → Acetate + D-Glucosamine 6-phosphate in the cytosol. N-Acetylglucosamine-6-Phosphate Deacetylase (EC 3.5.1.25), encoded by WP_000271153.1 or WP_001324244.1 or WKI_RS18600.
- D-Glucosamine 6-phosphate + H2O → D-Fructose 6-phosphate + Ammonium in the cytosol. Glucosamine-6-Phosphate Deaminase (EC 3.5.99.6), encoded by WP_000766900.1 or WP_001237072.1 or WKI_RS18595.
- D-Fructose 6-phosphate + L-glutamine → D-Glucosamine 6-phosphate + L-glutamate in the cytosol. Glutamine-Fructose-6-Phosphate Transaminase (EC 2.6.1.16), encoded by 1169397.3.4011.peg.
- N,N-diacetylchitobiose + H2O ⇌ 2 N-acetyl-D-glucosamine in the cytosol. Hexosaminidase (EC 3.2.1.52), encoded by WP_000529332.1.
- UDP-glucosamine ⇌ UDP-galactosamine in the cytosol. UDPglucosamine 4-epimerase, encoded by WKI_RS18215 or WP_001265438.1.
- ATP + D-Glucosamine → ADP + D-Glucosamine 6-phosphate + H+ in the cytosol. Hexokinase (D-Glucosamine:ATP) (EC 2.7.1.1, 2.7.1.8), encoded by WP_001208134.1 or WKI_RS11160.

Genes: WP_000090624.1, WKI_RS21890, WP_000816471.1, WKI_RS05915, WP_000224714.1, WP_000271153.1, WP_001324244.1, WKI_RS18600, WP_000529332.1, WKI_RS05925, WP_000209025.1, WKI_RS05930, WKI_RS18215, WP_001265438.1, WP_000766900.1, WP_001237072.1, WKI_RS18595, 1169397.3.4011.peg, WP_001208134.1, WKI_RS11160, WP_000006621.1, WKI_RS03155, WP_000866670.1, WKI_RS03160, WKI_RS20950, WP_000565966.1, WKI_RS06065, WP_000357259.1, 1169397.3.4012_5_4.peg